P3_G8 (Mvgnu/glyclact): TCA cycle
Organism: an organism or community that the file does not name
4 reactions and 8 genes.
The model file names no subsystems; reactions are grouped by the subsystem or pathway that their identifiers have in BiGG, VMH, KEGG or MetaCyc, so a group may be only a fragment of its pathway.

1. FRD5, EC 1.3.99.1
   Fumarate + Menaquinol 6 -> Menaquinone 6 + Succinate  (cytosol)
   MetaNetX MNXR99640

2. Pyruvate carboxylase, EC 6.4.1.1
   ATP + Bicarbonate + Pyruvate -> ADP + H+ + Oxaloacetate + Phosphate  (cytosol)
   Genes: MAJGOJGM_04984 or MAJGOJGM_06359 or (MAJGOJGM_06316 and MAJGOJGM_06317)
   Rhea 20844, 20845; KEGG R00344; MetaNetX MNXR102391

3. Pyruvate dehydrogenase (dihydrolipoamide dehydrogenase) reversible, EC 1.8.1.4
   Dihydrolipoamide + Nicotinamide adenine dinucleotide -> H+ + Lipoamide + Nicotinamide adenine dinucleotide - reduced  (cytosol)
   Genes: MAJGOJGM_02067 or MAJGOJGM_03985 or MAJGOJGM_05907
   Rhea 33059, 33060; KEGG R01698; MetaNetX MNXR100066

4. Oxoglutarate dehydrogenase (lipoamide), EC 1.2.4.2
   2-Oxoglutarate + H+ + Lipoamide <-> CO2 + S Succinyldihydrolipoamide  (cytosol)
   Genes: MAJGOJGM_03178
   MetaNetX MNXR95657

Genes: MAJGOJGM_03178, MAJGOJGM_04984, MAJGOJGM_06359, MAJGOJGM_06316, MAJGOJGM_06317, MAJGOJGM_02067, MAJGOJGM_03985, MAJGOJGM_05907